One subsystem of SRR9206290.asm1 (Gibbons-Lab/2021_microbiome_course_data), a genome-scale metabolic model of an organism or community that the file does not name: 7 reactions and 2 genes.
The model file names no subsystems; reactions are grouped by the subsystem or pathway that their identifiers have in BiGG, VMH, KEGG or MetaCyc, so a group may be only a fragment of its pathway.

- 4 Oxopentanoate + ATP + Coenzyme A -> 4 Oxopentanoyl CoA + AMP + Diphosphate in the cytosol. Levulinate CoA ligase, encoded by k141_111_23.
- 4 Oxopentanoyl CoA + H+ + Nicotinamide adenine dinucleotide - reduced -> 4 Hydroxypentanoyl CoA + Nicotinamide adenine dinucleotide in the cytosol. 4 Oxopentanoyl CoA 4 dehydrogenase (NAD), encoded by k141_50_77.
- 4 Hydroxypentanoyl CoA + ATP -> 4 Phosphooxypentanoyl CoA + ADP + H+ in the cytosol. 4 Hydroxypentanoyl CoA kinase, no gene assigned.
- 4 Phosphooxypentanoyl CoA -> 3 Pentenoyl CoA + Phosphate in the cytosol. 4 (Phosphooxy pentanoyl CoA mutase, no gene assigned.
- 3 Pentenoyl CoA <-> 2 Pentenoyl CoA in the cytosol. 4 (Phosphooxy pentanoyl CoA mutase, no gene assigned.
- 2 Pentenoyl CoA + H2O -> 3-Hydroxypentoyl-CoA in the cytosol. 4 (Phosphooxy pentanoyl CoA mutase, no gene assigned.
- 4 Oxopentanoyl CoA + H+ + Nicotinamide adenine dinucleotide phosphate - reduced -> 4 Hydroxypentanoyl CoA + Nicotinamide adenine dinucleotide phosphate in the cytosol. 4 Oxopentanoyl CoA 4 dehydrogenase (NADP), encoded by k141_50_77.

Subsystem: Alternate Carbon, Levulinate Metabolism